Hyphomicrobium-nitrativorans (paromita98/RECONSTRUCTION-OF-GENOME-SCALE-METABOLIC-MODEL): Amaryllidacea alkaloids biosynthesis
Organism: Hyphomicrobium nitrativorans
6 reactions.

reaction | equation | compartment | EC | gene rule | PMID
rxn01182_c0: 4-Coumarate:CoA ligase (AMP-forming) | ATP + CoA + 4-Coumarate → H+ + AMP + PPi + 4-Coumaroyl-CoA | cytosol | 6.2.1.12 | - | -
rxn01427_c0: Caffeate:CoA ligase (AMP-forming) | ATP + CoA + Caffeate → H+ + AMP + PPi + Caffeoyl-CoA | cytosol | 6.2.1.12 | - | -
rxn01571_c0: Ferulate:CoA ligase (AMP-forming) | ATP + CoA + Ferulate → H+ + AMP + PPi + Feruloyl-CoA | cytosol | 6.2.1.34 | - | -
rxn01590_c0: Sinapate:CoA ligase (AMP-forming) | ATP + CoA + Sinapate → H+ + AMP + PPi + Sinapoyl-CoA | cytosol | 6.2.1.12 | - | -
rxn01613_c0: trans-Cinnamate:CoA ligase (AMP-forming) | ATP + CoA + (E)-Cinnamate → H+ + AMP + PPi + Cinnamoyl-CoA | cytosol | 6.2.1.12 | - | -
rxn04437_c0: 4-coumarate:CoA ligase (AMP-forming) | ATP + CoA + 5-Hydroxyferulate → AMP + PPi + 5-Hydroxyferuloyl-CoA | cytosol | 6.2.1.12 | - | -